Path2Models BMID000000141847: Tropane, piperidine and pyridine alkaloid biosynthesis
Organism: Listeria monocytogenes serotype 4b (strain CLIP80459)
5 reactions and 4 genes.
The model assigns no subsystems; reactions are grouped by the KEGG pathway of their KEGG reaction, so a group may be only a fragment of its pathway. Arrows are two-way because the pipeline did not curate directions.

reaction | equation | compartment | EC | gene rule | PMID
L-Phenylalanine:2-oxoglutarate aminotransferase | 2-oxoglutarate + L-phenylalanine <-> keto-phenylpyruvate + L-glutamate | intracellular | 2.6.1.1, 2.6.1.24, 2.6.1.42, 2.6.1.5, 2.6.1.57, 2.6.1.58, 2.6.1.60, 2.6.1.7, 2.6.1.9 | Lm4b_01942 or Lm4b_01914 or MetaCyc_GJF9_2841_MONOMER | -
L-phenylalanine:pyruvate aminotransferase | pyruvate + L-phenylalanine <-> keto-phenylpyruvate + L-alanine zwitterion | intracellular | 2.6.1.58 | Lm4b_01914 or Lm4b_01942 | -
L-Lysine:NAD+ 6-oxidoreductase (deaminating) | H2O + L-lysinium(1+) + NAD(+) <-> H(+) + NADH(2-) + NH4(+) + allysine zwitterion | intracellular | 1.4.1.18 | - | -
(S)-2-Amino-6-oxohexanoate hydro-lyase (spontaneous) | H(+) + H2O + L-1-piperideine-6-carboxylate <-> allysine zwitterion | intracellular | 1.4.1.18 | - | -
L-lysine carboxy-lyase (cadaverine-forming) | H(+) + L-lysinium(1+) <-> CO(2) + cadaverine | intracellular | 4.1.1.18 | MetaCyc_GJF9_3944_MONOMER | -

Genes: Lm4b_01942, Lm4b_01914, MetaCyc_GJF9_2841_MONOMER, MetaCyc_GJF9_3944_MONOMER